Pantothenate and CoA biosynthesis in an organism or community that the file does not name
Subsystem of Model Exported from COBRA Toolbox (emilpaulitz/PCM), a genome-scale metabolic model of an organism or community that the file does not name. It holds 7 reactions and 6 genes.

1. L-Valine:2-oxoglutarate aminotransferase (R01214), EC 2.6.1.42
   alpha-Ketoglutarate, 2-Oxoglutarate + L-Valine ⇌ Glutamate + 3-Methyl-2-oxobutanoate  (chloroplast)
   Genes: ATIshikawa_3G45110
   Rhea 24813, 24814; KEGG R01214; MetaNetX MNXR96230

2. (R)-2,3-Dihydroxy-3-methylbutanoate hydro-lyase (R04441), EC 4.2.1.9
   (R)-2,3-dihydroxy-3-methylbutanoate ⇌ H2O, water + 3-Methyl-2-oxobutanoate  (chloroplast)
   Genes: ATIshikawa_3G33070
   Rhea 20936, 20937; KEGG R04441; MetaNetX MNXR97358

3. 3-aminopropanal:NAD+ oxidoreductase (R00904), EC 1.2.1.19, 1.2.1.3, 1.2.1.5
   H2O, water + NAD+ + 3-Aminopropanal → NADH + H+, proton + beta-Alanine  (chloroplast)
   Genes: At1g74920 or At4g34240
   Rhea 30695, 30696; KEGG R00904; MetaNetX MNXR152952
   Note: Imported from aragem model, gpr from Uniprot

4. (R)-2,3-dihydroxy-3-methylbutanoate:NADP+ oxidoreductase (isomerizing) (R04439), EC 1.1.1.86
   NADP+ + (R)-2,3-dihydroxy-3-methylbutanoate ⇌ NADPH + H+, proton + 2-Acetolactate  (chloroplast)
   Genes: ATIshikawa_3G53630
   Rhea 22068, 22069; KEGG R04439; MetaNetX MNXR173045

5. 5,6-Dihydrouracil:NADP+ oxidoreductase (R00978), EC 1.3.1.2
   NADP+ + 5,6-Dihydrouracil ⇌ NADPH + H+, proton + Uracil  (chloroplast)
   Genes: At3g17810
   Rhea 18093, 18094; KEGG R00978; MetaNetX MNXR198955

6. 3-ureidopropanoate amidohydrolase (R00905), EC 3.5.1.6
   H2O, water + H+, proton + 3-Ureidopropionate → CO2, carbon dioxide + Ammonia + beta-Alanine  (chloroplast)
   Rhea 11184, 11185; KEGG R00905; MetaNetX MNXR96347
   Note: Evidence and GPR from Uniprot or BRENDA

7. 5,6-dihydrouracil amidohydrolase (R02269), EC 3.5.2.2
   H2O, water + 5,6-Dihydrouracil ⇌ 3-Ureidopropionate  (chloroplast)
   Rhea 16121, 16122; KEGG R02269; MetaNetX MNXR97432
   Note: Evidence and GPR from Uniprot or BRENDA